bin35.mdl (vicru93/Community-scale-metabolic-modelling-in-AD): Citric Acid Cycle
Organism: an organism or community that the file does not name
3 reactions and 6 genes.
The model file names no subsystems; reactions are grouped by the subsystem or pathway that their identifiers have in BiGG, VMH, KEGG or MetaCyc, so a group may be only a fragment of its pathway.

1. fumarate reductase (rxn08527_c0), EC 1.3.99.1
   Fumarate + Menaquinol 8 <=> Succinate + Menaquinone 8  (cytosol)
   Genes: bin35.fa_assembly.RAST.CDS.1425 and bin35.fa_assembly.RAST.CDS.1268_mRNA and bin35.fa_assembly.RAST.CDS.1268 and bin35.fa_assembly.RAST.CDS.1425_mRNA and bin35.fa_assembly.RAST.CDS.2140_mRNA and bin35.fa_assembly.RAST.CDS.2140

2. fumarate reductase (rxn08528_c0), EC 1.3.99.1
   Fumarate + 2-Demethylmenaquinol 8 <=> Succinate + 2-Demethylmenaquinone 8  (cytosol)
   Genes: bin35.fa_assembly.RAST.CDS.1425 and bin35.fa_assembly.RAST.CDS.1268_mRNA and bin35.fa_assembly.RAST.CDS.1268 and bin35.fa_assembly.RAST.CDS.1425_mRNA and bin35.fa_assembly.RAST.CDS.2140_mRNA and bin35.fa_assembly.RAST.CDS.2140

3. citrate hydroxymutase (rxn00973_c0), EC 4.2.1.3
   Citrate => Isocitrate  (cytosol)

Genes: bin35.fa_assembly.RAST.CDS.1425, bin35.fa_assembly.RAST.CDS.1268_mRNA, bin35.fa_assembly.RAST.CDS.1268, bin35.fa_assembly.RAST.CDS.1425_mRNA, bin35.fa_assembly.RAST.CDS.2140_mRNA, bin35.fa_assembly.RAST.CDS.2140